Cysteine and methionine metabolism in an organism or community that the file does not name
Subsystem of modelSbo (franciscozorrilla/Chalmers-iGEM2018), a genome-scale metabolic model of an organism or community that the file does not name. It holds 50 reactions and 42 genes.

1. 2,3-diketo-5-methylthio-1-phosphopentane degradation reaction (r_0013), EC 1.13.11.54, 3.1.3.77
   5-(methylsulfanyl)-2,3-dioxopentyl phosphate + 3 H2O => 4-methylthio-2-oxobutanoate + formate + 6 H+ + phosphate  (cytoplasm)
   Genes: KQC44279.1 and KQC41774.1
   Note: Reaction included by getModelFromHomology

2. 2-oxo-4-methyl-3-carboxypentanoate decarboxylation (r_0029), EC 2.6.1.42
   (2S)-2-isopropyl-3-oxosuccinate + H+ => 4-methyl-2-oxopentanoate + CO2  (cytoplasm)
   Genes: KQC42840.1 or KQC43370.1
   Note: Reaction included by getModelFromHomology

3. leucine transaminase (r_0699), EC 2.6.1.42
   2-oxoglutarate + L-leucine <=> 4-methyl-2-oxopentanoate + L-glutamate  (cytoplasm)
   Genes: KQC42840.1 or KQC43370.1
   Note: Reaction included by getModelFromHomology

4. 2-aminoadipate transaminase (r_0018), EC 2.6.1.39, 2.6.1.57, 2.6.1.7
   2-oxoadipic acid + L-glutamate <=> 2-oxoglutarate + L-2-aminoadipate  (cytoplasm)
   Genes: KQC43024.1 or KQC44052.1 or KQC44463.1
   Note: Reaction included by getModelFromHomology

5. aspartate transaminase (r_0216), EC 2.6.1.1
   2-oxoglutarate + L-aspartate <=> L-glutamate + oxaloacetate  (cytoplasm)
   Genes: KQC42154.1 or KQC42727.1
   Note: Reaction included by getModelFromHomology

6. gamma-glutamylcysteine synthetase (r_0460), EC 6.3.2.2
   ATP + L-cysteine + L-glutamate => ADP + H+ + L-gamma-glutamyl-L-cysteine + phosphate  (cytoplasm)
   Genes: KQC43064.1
   Note: Reaction included by getModelFromHomology

7. glutathione synthetase (r_0485), EC 6.3.2.3
   ATP + L-gamma-glutamyl-L-cysteine + L-glycine => ADP + glutathione + H+ + phosphate  (cytoplasm)
   Genes: KQC41182.1
   Note: Reaction included by getModelFromHomology

8. isoleucine transaminase (r_0663), EC 2.6.1.42
   2-oxoglutarate + L-isoleucine <=> (S)-3-methyl-2-oxopentanoate + L-glutamate  (cytoplasm)
   Genes: KQC42840.1 or KQC43370.1
   Note: Reaction included by getModelFromHomology

9. phenylalanine transaminase (r_0851), EC 2.6.1.39, 2.6.1.57
   2-oxoglutarate + L-phenylalanine <=> keto-phenylpyruvate + L-glutamate  (cytoplasm)
   Genes: KQC44052.1
   Note: Reaction included by getModelFromHomology

10. tyrosine transaminase (r_1063), EC 2.6.1.39, 2.6.1.57
   3-(4-hydroxyphenyl)pyruvate + L-glutamate <=> 2-oxoglutarate + L-tyrosine  (cytoplasm)
   Genes: KQC44052.1
   Note: Reaction included by getModelFromHomology

11. L-erythro-4-hydroxyglutamate:2-oxoglutarate aminotransferase (r_0681), EC 2.6.1.1
   2-oxoglutarate + erythro-4-hydroxy-L-glutamic acid => 4-hydroxy-2-oxoglutarate + L-glutamate  (cytoplasm)
   Genes: KQC42154.1 or KQC42727.1
   Note: Reaction included by getModelFromHomology

12. valine transaminase (r_1087), EC 2.6.1.42
   2-oxoglutarate + L-valine <=> 3-methyl-2-oxobutanoate + L-glutamate  (cytoplasm)
   Genes: KQC42840.1 or KQC43370.1
   Note: Reaction included by getModelFromHomology

13. tryptophan transaminase (r_1056), EC 2.6.1.39, 2.6.1.57
   2-oxoglutarate + L-tryptophan => indole-3-pyruvate + L-glutamate  (cytoplasm)
   Genes: KQC44052.1
   Note: Reaction included by getModelFromHomology

14. malate dehydrogenase, cytoplasmic (r_0714), EC 1.1.1.37
   (S)-malate + NAD <=> H+ + NADH + oxaloacetate  (cytoplasm)
   Genes: KQC41252.1 or KQC42707.1 or KQC45029.1
   Note: Reaction included by getModelFromHomology

15. 2-oxo-4-methyl-3-carboxypentanoate decarboxylation (r_0030), EC 2.6.1.42
   (2S)-2-isopropyl-3-oxosuccinate + H+ => 4-methyl-2-oxopentanoate + CO2  (mitochondrion)
   Genes: KQC42840.1 or KQC43370.1
   Note: Reaction included by getModelFromHomology

16. leucine transaminase (r_0700), EC 2.6.1.42
   2-oxoglutarate + L-leucine <=> 4-methyl-2-oxopentanoate + L-glutamate  (mitochondrion)
   Genes: KQC42840.1 or KQC43370.1
   Note: Reaction included by getModelFromHomology

17. aspartate transaminase (r_0217), EC 2.6.1.1
   L-glutamate + oxaloacetate => 2-oxoglutarate + L-aspartate  (mitochondrion)
   Genes: KQC42154.1 or KQC42727.1
   Note: Reaction included by getModelFromHomology

18. isoleucine transaminase (r_0664), EC 2.6.1.42
   2-oxoglutarate + L-isoleucine <=> (S)-3-methyl-2-oxopentanoate + L-glutamate  (mitochondrion)
   Genes: KQC42840.1 or KQC43370.1
   Note: Reaction included by getModelFromHomology

19. valine transaminase, mitochondiral (r_1088), EC 2.6.1.42
   2-oxoglutarate + L-valine <=> 3-methyl-2-oxobutanoate + L-glutamate  (mitochondrion)
   Genes: KQC42840.1 or KQC43370.1
   Note: Reaction included by getModelFromHomology

20. L-erythro-4-hydroxyglutamate:2-oxoglutarate aminotransferase (r_0682), EC 2.6.1.1
   2-oxoglutarate + erythro-4-hydroxy-L-glutamic acid => 4-hydroxy-2-oxoglutarate + L-glutamate  (mitochondrion)
   Genes: KQC42154.1 or KQC42727.1
   Note: Reaction included by getModelFromHomology

21. aspartate kinase (r_0215), EC 2.7.2.4
   ATP + L-aspartate => 4-phospho-L-aspartate + ADP  (cytoplasm)
   Genes: KQC44364.1
   Note: Reaction included by getModelFromHomology

22. aspartate-semialdehyde dehydrogenase (r_0219), EC 1.2.1.11
   4-phospho-L-aspartate + H+ + NADPH => L-aspartate 4-semialdehyde + NADP(+) + phosphate  (cytoplasm)
   Genes: KQC44820.1
   Note: Reaction included by getModelFromHomology

23. homoserine dehydrogenase (NADH) (r_0546), EC 1.1.1.3
   H+ + L-aspartate 4-semialdehyde + NADH => L-homoserine + NAD  (cytoplasm)
   Genes: KQC42848.1
   Note: Reaction included by getModelFromHomology

24. homoserine O-trans-acetylase (r_0549), EC 2.3.1.31
   acetyl-CoA + L-homoserine => CoA + O-acetyl-L-homoserine  (cytoplasm)
   Genes: KQC41591.1
   Note: Reaction included by getModelFromHomology

25. cystathionine gamma-synthase (r_0311), EC 2.5.1.48
   L-cysteine + O-acetyl-L-homoserine => acetate + H+ + L-cystathionine  (cytoplasm)
   Genes: KQC41692.1 or KQC42079.1 or KQC42858.1
   Note: Reaction included by getModelFromHomology

26. cystathionine b-lyase (r_0308), EC 4.4.1.8
   H2O + L-cystathionine => ammonium + L-homocysteine + pyruvate  (cytoplasm)
   Genes: KQC44037.1 or KQC44105.1
   Note: Reaction included by getModelFromHomology

27. 5-methyltetrahydropteroyltriglutamate-homocysteine S-methyltransferase (r_0085), EC 2.1.1.14
   5-methyltetrahydropteroyltri-L-glutamic acid + L-homocysteine => L-methionine + tetrahydropteroyltri-L-glutamic acid  (cytoplasm)
   Genes: KQC44406.1
   Note: Reaction included by getModelFromHomology

28. methionine adenosyltransferase (r_0726), EC 2.5.1.6
   ATP + H2O + L-methionine => diphosphate + phosphate + S-adenosyl-L-methionine  (cytoplasm)
   Genes: KQC42287.1 or KQC44508.1
   Note: Reaction included by getModelFromHomology

29. adenosylmethionine decarboxylase (r_0145), EC 4.1.1.50
   H+ + S-adenosyl-L-methionine => CO2 + S-adenosylmethioninamine  (cytoplasm)
   Genes: KQC41184.1
   Note: Reaction included by getModelFromHomology

30. spermidine synthase (r_1001), EC 2.5.1.16
   putrescine + S-adenosylmethioninamine => 5'-S-methyl-5'-thioadenosine + H+ + spermidine  (cytoplasm)
   Genes: KQC40678.1 or KQC42265.1
   Note: Reaction included by getModelFromHomology

31. 5'-methylthioadenosine phosphorylase (r_0075), EC 2.4.2.28
   5'-S-methyl-5'-thioadenosine + phosphate => adenine + S-methyl-5-thio-alpha-D-ribose 1-phosphate  (cytoplasm)
   Genes: KQC42144.1
   Note: Reaction included by getModelFromHomology

32. spermine synthase (r_1002), EC 2.5.1.22
   S-adenosylmethioninamine + spermidine => 5'-S-methyl-5'-thioadenosine + H+ + spermine  (cytoplasm)
   Genes: KQC40678.1 or KQC42265.1
   Note: Reaction included by getModelFromHomology

33. homocysteine S-methyltransferase (r_0544), EC 2.1.1.10
   L-homocysteine + S-adenosyl-L-methionine => H+ + L-methionine + S-adenosyl-L-homocysteine  (cytoplasm)
   Genes: KQC40372.1 or KQC42067.1 or KQC42076.1
   Note: Reaction included by getModelFromHomology

34. adenosylhomocysteinase (r_0144), EC 3.3.1.1
   H2O + S-adenosyl-L-homocysteine => adenosine + L-homocysteine  (cytoplasm)
   Genes: KQC44354.1
   Note: Reaction included by getModelFromHomology

35. cystathionine beta-synthase (r_0309), EC 4.2.1.22
   L-homocysteine + L-serine => H2O + L-cystathionine  (cytoplasm)
   Genes: KQC43740.1 or KQC43868.1
   Note: Reaction included by getModelFromHomology

36. cystathionine g-lyase (r_0310), EC 4.4.1.1
   H2O + L-cystathionine => 2-oxobutanoate + ammonium + L-cysteine  (cytoplasm)
   Genes: KQC45748.1
   Note: Reaction included by getModelFromHomology

37. O-succinylhomoserine lyase (L-cysteine) (r_0815), EC 4.4.1.1
   L-cysteine + O-succinyl-L-homoserine <=> H+ + L-cystathionine + succinate  (cytoplasm)
   Genes: KQC41692.1 or KQC42079.1 or KQC42858.1 or KQC45748.1
   Note: Reaction included by getModelFromHomology

38. methionine synthase (r_0727), EC 2.1.1.14
   5-methyltetrahydrofolate + L-homocysteine => H+ + L-methionine + THF  (cytoplasm)
   Genes: KQC44406.1
   Note: Reaction included by getModelFromHomology

39. O-acetylhomoserine (thiol)-lyase (r_0812), EC 2.5.1.47, 2.5.1.49
   methanethiol + O-acetyl-L-homoserine => acetate + H+ + L-methionine  (cytoplasm)
   Genes: KQC42387.1
   Note: Reaction included by getModelFromHomology

40. O-acetylhomoserine (thiol)-lyase (r_0813), EC 2.5.1.47, 2.5.1.49
   hydrogen sulfide + O-acetyl-L-homoserine => acetate + H+ + L-homocysteine  (cytoplasm)
   Genes: KQC42387.1
   Note: Reaction included by getModelFromHomology

41. homoserine dehydrogenase (NADP) (r_0547), EC 1.1.1.3
   H+ + L-aspartate 4-semialdehyde + NADPH => L-homoserine + NADP(+)  (cytoplasm)
   Genes: KQC42848.1
   Note: Reaction included by getModelFromHomology

42. cysteine synthase (r_0312), EC 2.5.1.47, 2.5.1.49
   hydrogen sulfide + O-acetyl-L-serine => acetate + H+ + L-cysteine  (cytoplasm)
   Genes: KQC42387.1
   Note: Reaction included by getModelFromHomology

43. L-serine deaminase (r_0689), EC 4.3.1.17, 4.3.1.19
   L-serine => ammonium + pyruvate  (cytoplasm)
   Genes: KQC43360.1 or KQC45318.1
   Note: Reaction included by getModelFromHomology

44. L-threonine deaminase (r_0692), EC 4.3.1.17, 4.3.1.19
   L-threonine => 2-oxobutanoate + ammonium  (cytoplasm)
   Genes: KQC43360.1 or KQC45318.1
   Note: Reaction included by getModelFromHomology

45. malate dehydrogenase (r_0713), EC 1.1.1.37
   (S)-malate + NAD <=> H+ + NADH + oxaloacetate  (mitochondrion)
   Genes: KQC41252.1 or KQC42707.1 or KQC45029.1
   Note: Reaction included by getModelFromHomology

46. malate dehydrogenase, peroxisomal (r_0715), EC 1.1.1.37
   (S)-malate + NAD <=> H+ + NADH + oxaloacetate  (peroxisome)
   Genes: KQC41252.1 or KQC42707.1 or KQC45029.1
   Note: Reaction included by getModelFromHomology

47. aspartate transaminase (r_0218), EC 2.6.1.1
   2-oxoglutarate + L-aspartate <=> L-glutamate + oxaloacetate  (peroxisome)
   Genes: KQC42154.1 or KQC42727.1
   Note: Reaction included by getModelFromHomology

48. tyrosine transaminase (r_1065), EC 2.6.1.1
   3-(4-hydroxyphenyl)pyruvate + L-glutamate => 2-oxoglutarate + L-tyrosine  (peroxisome)
   Genes: KQC42154.1 or KQC42727.1
   Note: Reaction included by getModelFromHomology

49. L-erythro-4-hydroxyglutamate:2-oxoglutarate aminotransferase (r_0683), EC 2.6.1.1
   2-oxoglutarate + erythro-4-hydroxy-L-glutamic acid => 4-hydroxy-2-oxoglutarate + L-glutamate  (peroxisome)
   Genes: KQC42154.1 or KQC42727.1
   Note: Reaction included by getModelFromHomology

50. purine-nucleoside phosphorylase (r_0943), EC 2.4.2.1, 2.4.2.28, 3.2.2.3
   nicotinamide ribose + phosphate => alpha-D-ribose 1-phosphate(2-) + H+ + nicotinamide  (cytoplasm)
   Genes: KQC44600.1 and KQC42144.1 and KQC42311.1
   Note: Reaction included by getModelFromHomology

Genes: KQC44279.1, KQC41774.1, KQC43024.1, KQC44052.1, KQC44463.1, KQC42840.1, KQC43370.1, KQC42144.1, KQC44406.1, KQC44354.1, KQC41184.1, KQC44364.1, KQC42154.1, KQC42727.1, KQC44820.1, KQC44037.1, KQC44105.1, KQC43740.1, KQC43868.1, KQC45748.1, KQC41692.1, KQC42079.1, KQC42858.1, KQC42387.1, KQC43064.1, KQC41182.1, KQC40372.1, KQC42067.1, KQC42076.1, KQC42848.1, KQC41591.1, KQC43360.1, KQC45318.1, KQC41252.1, KQC42707.1, KQC45029.1, KQC42287.1, KQC44508.1, KQC44600.1, KQC42311.1, KQC40678.1, KQC42265.1